Phosphatidylethanolamine Biosynthesis PE(22:5(4Z,7Z,10Z,13Z,16Z)/22:6(4Z,7Z,10Z,13Z,16Z,19Z)) (SMP0071707, PW072723)

Organism: Mus musculus
Category: Metabolite Pathway / Metabolic
Propagated by homology from PW016649

Reactions and transport:
1. PC(22:5(4Z,7Z,10Z,13Z,16Z)/22:6(4Z,7Z,10Z,13Z,16Z,19Z)) + L-Serine => PS(22:5(4Z,7Z,10Z,13Z,16Z)/22:6(4Z,7Z,10Z,13Z,16Z,19Z)) + Choline; enzyme: Phosphatidylserine synthase 1 (Ptdss1); EC 2.7.8.-
2. Transport: PS(22:5(4Z,7Z,10Z,13Z,16Z)/22:6(4Z,7Z,10Z,13Z,16Z,19Z)) [Endoplasmic Reticulum Membrane] => PS(22:5(4Z,7Z,10Z,13Z,16Z)/22:6(4Z,7Z,10Z,13Z,16Z,19Z)) [Mitochondrial Inner Membrane]
3. PS(22:5(4Z,7Z,10Z,13Z,16Z)/22:6(4Z,7Z,10Z,13Z,16Z,19Z)) => PE(22:5(4Z,7Z,10Z,13Z,16Z)/22:6(4Z,7Z,10Z,13Z,16Z,19Z)) + Carbon dioxide; enzyme: Phosphatidylserine decarboxylase proenzyme, mitochondrial (Pisd)
4. Transport: PE(22:5(4Z,7Z,10Z,13Z,16Z)/22:6(4Z,7Z,10Z,13Z,16Z,19Z)) [Endoplasmic Reticulum Membrane] => PE(22:5(4Z,7Z,10Z,13Z,16Z)/22:6(4Z,7Z,10Z,13Z,16Z,19Z)) [Mitochondrial Inner Membrane]
5. Ethanolamine + Adenosine triphosphate => Adenosine diphosphate + Hydrogen Ion + O-Phosphoethanolamine; enzyme: Choline kinase alpha (Chka); EC 2.7.1.82
6. Cytidine triphosphate + O-Phosphoethanolamine => CDP-Ethanolamine + Pyrophosphate; enzyme: Ethanolamine-phosphate cytidylyltransferase (Pcyt2); EC 2.7.7.14
7. CDP-Ethanolamine + DG(22:5(4Z,7Z,10Z,13Z,16Z)/22:6(4Z,7Z,10Z,13Z,16Z,19Z)/0:0) => Cytidine monophosphate + PE(22:5(4Z,7Z,10Z,13Z,16Z)/22:6(4Z,7Z,10Z,13Z,16Z,19Z)); enzyme: Choline/ethanolaminephosphotransferase 1 (Cept1)

Linked pathways:
Phosphatidylcholine Biosynthesis via PC(22:5(4Z,7Z,10Z,13Z,16Z)/22:6(4Z,7Z,10Z,13Z,16Z,19Z))

Proteins:
Phosphatidylserine synthase 1 (Ptdss1, Q99LH2); Ethanolamine-phosphate cytidylyltransferase (Pcyt2, Q922E4); Choline kinase alpha (Chka, O54804); Choline/ethanolaminephosphotransferase 1 (Cept1, Q8BGS7); Phosphatidylserine decarboxylase proenzyme, mitochondrial (Pisd, Q8BSF4)

Metabolites:
Adenosine diphosphate; Adenosine triphosphate; CDP-Ethanolamine; Carbon dioxide; Choline; Cytidine monophosphate; Cytidine triphosphate; DG(22:5(4Z,7Z,10Z,13Z,16Z)/22:6(4Z,7Z,10Z,13Z,16Z,19Z)/0:0); Ethanolamine; Hydrogen Ion; L-Serine; O-Phosphoethanolamine; PC(22:5(4Z,7Z,10Z,13Z,16Z)/22:6(4Z,7Z,10Z,13Z,16Z,19Z)); PE(22:5(4Z,7Z,10Z,13Z,16Z)/22:6(4Z,7Z,10Z,13Z,16Z,19Z)); PS(22:5(4Z,7Z,10Z,13Z,16Z)/22:6(4Z,7Z,10Z,13Z,16Z,19Z)); Pyrophosphate

Description:
Phosphatidylethanolamines (PE) are a class of phospholipids that incorporate a phosphoric acid headgroup into a diacylglycerol backbone. They are the second most abundant phospholipid in eukaryotic cell membranes, and contrary to phosphatidylcholine, it is concentrated with phosphatidylserine in the cell membrane's inner leaflet. In the visualization, all enzymes that are dark green in colour are membrane-localized. The first pathway synthesizes phosphatidylethanolamine from ethanolamine via the Kennedy pathway. First, the cytosol-localized enzyme choline/ethanolamine kinase catalyzes the conversion of choline into phosphocholine. Second, choline-phosphate cytidylyltransferase, localized to the endoplasmic reticulum membrane, catalyzes the conversion of phosphocholine to CDP-choline. Last, choline/ethanolaminephosphotransferase catalyzes phosphatidylcholine biosynthesis from CDP-choline. It requires either magnesium or manganese ions as cofactors. Phosphatidylethanolamine is also synthesized from phosphatidylserine at the mitochondrial inner membrane by phosphatidylserine decarboxylase. Phosphatidylserine, itself, is synthesized using a base-exchange reaction with phosphatidylcholine. This reaction is catalyzed by phosphatidylserine synthase which is located in the endoplasmic reticulum membrane.

References:
PMID 19468303, PMID 15489334, PMID 15161093, PMID 21183079, PMID 10432300, PMID 16141072, PMID 6862014